A KEGG organism pathway
Organism: Aquimarina sp. ERC-38 (Prokaryotes > Bacteria > Bacteroidota > Aquimarina)
Projected from a reference pathway through KEGG orthologs, so not all of it need apply to this organism.

Genes
- NBT05_03970: 3'-5' exonuclease [K02342; EC 2.7.7.7]
- NBT05_10085: 3'-5' exonuclease [K02342; EC 2.7.7.7]
- NBT05_10395: exonuclease domain-containing protein [K02342; EC 2.7.7.7]
- NBT05_14155: exonuclease domain-containing protein [K02342; EC 2.7.7.7]
- dnaE (NBT05_02485): DNA polymerase III subunit alpha [K02337; EC 2.7.7.7]
- dnaE (NBT05_03365): DNA polymerase III subunit alpha [K02337; EC 2.7.7.7]
- dnaE (NBT05_10775): DNA polymerase III subunit alpha [K02337; EC 2.7.7.7]
- NBT05_14740: DNA polymerase III subunit gamma/tau [K02343; EC 2.7.7.7]
- NBT05_05130: DNA polymerase III subunit delta' [K02341; EC 2.7.7.7]
- holA (NBT05_12665): DNA polymerase III subunit delta [K02340; EC 2.7.7.7]
- dnaN (NBT05_10975): DNA polymerase III subunit beta [K02338; EC 2.7.7.7]
- NBT05_04425: DnaB-like helicase C-terminal domain-containing protein [K02314; EC 5.6.2.3]
- NBT05_06485: DnaB-like helicase C-terminal domain-containing protein [K02314; EC 5.6.2.3]
- dnaB (NBT05_18295): replicative DNA helicase [K02314; EC 5.6.2.3]
- dnaG (NBT05_08480): DNA primase [K02316; EC 2.7.7.101]
- NBT05_01415: single-stranded DNA-binding protein [K03111]
- ssb (NBT05_04240): single-stranded DNA-binding protein [K03111]
- NBT05_04785: ribonuclease H family protein [K03469; EC 3.1.26.4]
- NBT05_00815: ribonuclease HII [K03470; EC 3.1.26.4]
- polA (NBT05_01950): DNA polymerase I [K02335; EC 2.7.7.7]
- ligA (NBT05_10305): NAD-dependent DNA ligase LigA [K01972; EC 6.5.1.2]

The pathway described above: DNA replication - Aquimarina sp. ERC-38
KEGG pathway aqe03030
Class: Genetic Information Processing > Replication and repair

A complex network of interacting proteins and enzymes is required for DNA replication. Generally, DNA replication follows a multistep enzymatic pathway. At the DNA replication fork, a DNA helicase (DnaB or MCM complex) precedes the DNA synthetic machinery and unwinds the duplex parental DNA in cooperation with the SSB or RPA. On the leading strand, replication occurs continuously in a 5 to 3 direction, whereas on the lagging strand, DNA replication occurs discontinuously by synthesis and joining of short Okazaki fragments. In prokaryotes, the leading strand replication apparatus consists of a DNA polymerase (pol III core), a sliding clamp (beta), and a clamp loader (gamma delta complex). The DNA primase (DnaG) is needed to form RNA primers. Normally, during replication of the lagging-strand DNA template, an RNA primer is removed either by an RNase H or by the 5 to 3 exonuclease activity of DNA pol I, and the DNA ligase joins the Okazaki fragments. In eukaryotes, three DNA polymerases (alpha, delta, and epsilon) have been identified. DNA primase forms a permanent complex with DNA polymerase alpha. PCNA and RFC function as a clamp and a clamp loader. FEN 1 and RNase H1 remove the RNA from the Okazaki fragments and DNA ligase I joins the DNA.
